C5-BRANCHED DIBASIC ACID METABOLISM in an organism or community that the file does not name
Subsystem of AUG15_reduced_model_CF_ZeLa_P2_Bio148 (LewisLabUCSD/iCHO3K), a genome-scale metabolic model of an organism or community that the file does not name. It holds 6 reactions and 4 genes.

- coenzyme a + gtp c10h12n5o14p3 + itaconate c5h4o4 <-> phosphate + gdp c10h12n5o11p2 + itaconyl coa c26h35n7o19p3s in the mitochondrion. Itaconate--CoA ligase (GDP-forming), mitochondrial (EC 6.2.1.4), encoded by Suclg1 and Suclg2.
- h2o + itaconyl coa c26h35n7o19p3s <-> (3s)-citramalyl-coa(5-); 2-hydroxy-2-methyl-butanedioyl - coa in the mitochondrion. L-Citramalyl-CoA hydro-lyase, mitochondrial (EC 4.2.1.56), encoded by Clybl.
- (3s)-citramalyl-coa(5-); 2-hydroxy-2-methyl-butanedioyl - coa -> pyruvate + acetyl-coa in the mitochondrion. L-Citramalyl-CoA pyruvate-lyase (EC 4.1.3.25), encoded by Clybl.
- coenzyme a + atp c10h12n5o13p3 + itaconate c5h4o4 <-> adp c10h12n5o10p2 + phosphate + itaconyl coa c26h35n7o19p3s in the mitochondrion. Itaconate--CoA ligase (ADP-forming), mitochondrial (EC 6.2.1.5), encoded by Suclg1 and Sucla2.
- coenzyme a + atp c10h12n5o13p3 + mesaconate;(e)-2-methyl-2-butenedioic acid <-> adp c10h12n5o10p2 + phosphate + mesaconyl-coa in the mitochondrion. mesaconate--CoA ligase (ADP-forming), mitochondrial, encoded by Suclg1 and Sucla2.
- coenzyme a + gtp c10h12n5o14p3 + mesaconate;(e)-2-methyl-2-butenedioic acid <-> phosphate + gdp c10h12n5o11p2 + mesaconyl-coa in the mitochondrion. mesaconate--CoA ligase (GDP-forming), encoded by Suclg1 and Suclg2.

Genes: Clybl, Suclg1, Suclg2, Sucla2